One subsystem of SRR22360819_bin.4 (ParkinsonLab/Chicken_microbiome), a genome-scale metabolic model of an organism or community that the file does not name: 3 reactions and 2 genes.

1. ATP:L-homoserine O-phosphotransferase, EC 2.7.1.39
   ATP + L-Homoserine -> H+ + ADP + O-Phospho-L-homoserine  (cytosol)
   KEGG R01771; MetaNetX MNXR100737

2. O-phospho-L-homoserine phosphate-lyase (adding water;L-threonine-forming), EC 4.2.3.1
   H2O + O-Phospho-L-homoserine <-> Phosphate + L-Threonine  (cytosol)
   Genes: k141_160050_1114_2430 or k141_28085_11940_13265
   KEGG R01466; MetaNetX MNXR104846

3. O-Phospho-4-hydroxy-L-threonine phospho-lyase (adding water), EC 4.2.3.1
   H2O + 4-(Phosphonooxy)-threonine <-> Phosphate + 4-Hydroxy-L-threonine  (cytosol)
   Genes: k141_160050_1114_2430 or k141_28085_11940_13265
   KEGG R05086; MetaNetX MNXR95024

Subsystem: L-threonine biosynthesis